One subsystem of 2702.517 (emmamglass/bacterialvaginosis_interactions), a genome-scale metabolic model of Gardnerella vaginalis: 4 reactions and 7 genes.
The model file names no subsystems; reactions are grouped by the subsystem or pathway that their identifiers have in BiGG, VMH, KEGG or MetaCyc, so a group may be only a fragment of its pathway.
Identifiers like gva:HMPREF0424_1119 are KEGG genes, often of other species, which seem to stand in for this genome's matching genes.

reaction | equation | compartment | EC | gene rule | PMID
4-epimerase | UDP-glucose <-> UDP-galactose | cytosol | 5.1.3.2 | gva:HMPREF0424_1119 | -
UDP-D-galactopyranose furanomutase | UDP-galactose <-> UDP-D-galacto-1,4-furanose | cytosol | 5.4.99.9 | gva:HMPREF0424_1179 or lacy:A4V08_23345 | -
Sucrose Alpha-Glucohydrolase | Sucrose + H2O <-> ALPHA-D-GLUCOSE + D-Fructose | cytosol | 3.2.1.10, 3.2.1.20, 3.2.1.26 | gwc:GWCH70_0704 or gva:HMPREF0424_1332 | -
Lactose galactohydrolase | beta-Lactose + H2O <-> beta D-Galactose + ALPHA-D-GLUCOSE | cytosol | 3.2.1.108 | bbp:BBPR_0482 or bbf:BBB_0459 | -

Subsystem: Galactose metabolism